Biosynthesis of cofactors - Prosthecochloris sp. HL-130-GSB
KEGG pathway prs01240
Organism: Prosthecochloris sp. HL-130-GSB (Prokaryotes > Bacteria > Chlorobiota > Prosthecochloris)
Projected from a reference pathway through KEGG orthologs, so not all of it need apply to this organism.
Class: Pathway map

## Pyrimidine ribonucleotide biosynthesis, UMP => UDP/UTP,CDP/CTP (module M00052, complete in this genome)
(1) UMP <=> UDP. ATP + UMP <=> ADP + UDP (R00158, EC 2.7.4.22). Catalysed by uridylate kinase: B9H02_09085.
(2) UDP <=> UTP. ATP + UDP <=> ADP + UTP (R00156, EC 2.7.4.6). Catalysed by nucleoside-diphosphate kinase: B9H02_10005.
(3) UTP => CTP. ATP + UTP + Ammonia <=> ADP + Orthophosphate + CTP (R00571, EC 6.3.4.2). Catalysed by CTP synthase: B9H02_00565. Alternatively: ATP + UTP + L-Glutamine + H2O <=> ADP + Orthophosphate + CTP + L-Glutamate (R00573, EC 6.3.4.2). Catalysed by CTP synthase: B9H02_00565.
(4) CTP <=> CDP. ATP + CDP <=> ADP + CTP (R00570, EC 2.7.4.6). Catalysed by nucleoside-diphosphate kinase: B9H02_10005.

## NAD biosynthesis, aspartate => quinolinate => NAD (module M00115, complete in this genome)
(1) L-Aspartate => Iminoaspartate. L-Aspartate + Oxygen <=> Iminoaspartate + Hydrogen peroxide (R00481, EC 1.4.3.16). Catalysed by L-aspartate oxidase: B9H02_08050.
(2) Iminoaspartate => Quinolinate. Quinolinate + 2 H2O + Orthophosphate <=> Iminoaspartate + Glycerone phosphate (R04292, EC 2.5.1.72). Catalysed by quinolinate synthase: B9H02_07990.
(3) Quinolinate => Nicotinate D-ribonucleotide. Nicotinate D-ribonucleotide + Diphosphate + CO2 <=> Quinolinate + 5-Phospho-alpha-D-ribose 1-diphosphate (R03348, EC 2.4.2.19). Catalysed by nicotinate-nucleotide pyrophosphorylase (carboxylating): B9H02_09795.
(4) Nicotinate D-ribonucleotide => Deamino-NAD+. ATP + Nicotinate D-ribonucleotide <=> Diphosphate + Deamino-NAD+ (R03005, EC 2.7.7.18). Catalysed by nicotinate-nucleotide adenylyltransferase: B9H02_10985.
(5) Deamino-NAD+ => NAD+. ATP + Deamino-NAD+ + Ammonia <=> AMP + Diphosphate + NAD+ (R00189, EC 6.3.1.5). Catalysed by NAD+ synthase: B9H02_08055.

## Biotin biosynthesis, pimeloyl-ACP/CoA => biotin (module M00123, complete in this genome)
(1) Pimeloyl-[acyl-carrier protein] => 8-Amino-7-oxononanoate. Pimeloyl-[acyl-carrier protein] + L-Alanine <=> 8-Amino-7-oxononanoate + Acyl-carrier protein + CO2 (R10124, EC 2.3.1.47). Catalysed by 8-amino-7-oxononanoate synthase: B9H02_09855, B9H02_10750.
(2) New starting compound: Pimeloyl-CoA => 8-Amino-7-oxononanoate. Pimeloyl-CoA + L-Alanine <=> 8-Amino-7-oxononanoate + CoA + CO2 (R03210, EC 2.3.1.47). Catalysed by 8-amino-7-oxononanoate synthase: B9H02_09855, B9H02_10750.
(3) 8-Amino-7-oxononanoate => 7,8-Diaminononanoate. S-Adenosyl-L-methionine + 8-Amino-7-oxononanoate <=> S-Adenosyl-4-methylthio-2-oxobutanoate + 7,8-Diaminononanoate (R03231, EC 2.6.1.62). Catalysed by adenosylmethionine---8-amino-7-oxononanoate aminotransferase: B9H02_10730.
(4) 7,8-Diaminononanoate => Dethiobiotin. ATP + 7,8-Diaminononanoate + CO2 <=> ADP + Orthophosphate + Dethiobiotin (R03182, EC 6.3.3.3). Catalysed by dethiobiotin synthetase: B9H02_10735.
(5) Dethiobiotin => Biotin. Dethiobiotin + Sulfur donor + 2 S-Adenosyl-L-methionine + 2 e- + 2 H+ <=> Biotin + 2 L-Methionine + 2 5'-Deoxyadenosine (R01078, EC 2.8.1.6). Catalysed by biotin synthase: B9H02_10755.

## Thiamine biosynthesis, archaea, AIR (+ NAD+) => TMP/TPP (module M00896, complete in this genome)
(1) Glycine + NAD+ => ADP-5-ethyl-4-methylthiazole-2-carboxylate. NAD+ + Glycine + Hydrogen sulfide <=> Nicotinamide + ADP-5-ethyl-4-methylthiazole-2-carboxylate + 3 H2O (R12026, EC 2.4.2.59). Catalysed by sulfide-dependent adenosine diphosphate thiazole synthase: B9H02_06355.
(2) ADP-5-ethyl-4-methylthiazole-2-carboxylate => 2-(2-Carboxy-4-methylthiazol-5-yl)ethyl phosphate. Reaction R10711. No gene is listed for this step.
(3) New starting compound: Aminoimidazole ribotide => 4-Amino-2-methyl-5-(phosphooxymethyl)pyrimidine. Aminoimidazole ribotide + S-Adenosyl-L-methionine <=> 4-Amino-2-methyl-5-(phosphooxymethyl)pyrimidine + 5'-Deoxyadenosine + L-Methionine + Formate + CO (R03472, EC 4.1.99.17). Catalysed by phosphomethylpyrimidine synthase: B9H02_03920.
(4) 4-Amino-2-methyl-5-(phosphooxymethyl)pyrimidine => 4-Amino-5-hydroxymethyl-2-methylpyrimidine diphosphate. ATP + 4-Amino-2-methyl-5-(phosphooxymethyl)pyrimidine <=> ADP + 4-Amino-5-hydroxymethyl-2-methylpyrimidine diphosphate (R04509, EC 2.7.4.7). Catalysed by hydroxymethylpyrimidine/phosphomethylpyrimidine kinase: B9H02_06370.
(5) 4-Amino-5-hydroxymethyl-2-methylpyrimidine diphosphate + 2-(2-Carboxy-4-methylthiazol-5-yl)ethyl phosphate => Thiamin monophosphate. 4-Amino-5-hydroxymethyl-2-methylpyrimidine diphosphate + 2-(2-Carboxy-4-methylthiazol-5-yl)ethyl phosphate <=> Thiamin monophosphate + Diphosphate + CO2 (R10712, EC 2.5.1.3). Catalysed by thiamine-phosphate pyrophosphorylase: B9H02_06360.
(6) Thiamin monophosphate => Thiamin diphosphate. ATP + Thiamin monophosphate <=> ADP + Thiamin diphosphate (R00617, EC 2.7.4.16). Catalysed by thiamine-monophosphate kinase: B9H02_01520.

## Adenine ribonucleotide biosynthesis, IMP => ADP,ATP (module M00049, complete in this genome)
(1) IMP => N6-(1,2-Dicarboxyethyl)-AMP. GTP + IMP + L-Aspartate <=> GDP + Orthophosphate + N6-(1,2-Dicarboxyethyl)-AMP (R01135, EC 6.3.4.4). Catalysed by adenylosuccinate synthase: B9H02_10100.
(2) N6-(1,2-Dicarboxyethyl)-AMP => AMP. N6-(1,2-Dicarboxyethyl)-AMP <=> Fumarate + AMP (R01083, EC 4.3.2.2). Catalysed by adenylosuccinate lyase: B9H02_04965.
(3) AMP => ADP. ATP + AMP <=> 2 ADP (R00127, EC 2.7.4.3). Catalysed by adenylate kinase: B9H02_05700.
(4) ADP => ATP. ATP + NDP <=> ADP + Nucleoside triphosphate (R00331, EC 2.7.4.6). Catalysed by nucleoside-diphosphate kinase: B9H02_10005.

## Heme biosynthesis, plants and bacteria, glutamate => heme (module M00121, partly present)
(1) L-Glutamate => L-Glutamyl-tRNA(Glu). tRNA(Glu) + L-Glutamate + ATP <=> L-Glutamyl-tRNA(Glu) + Diphosphate + AMP (R05578, EC 6.1.1.24). Catalysed by nondiscriminating glutamyl-tRNA synthetase: B9H02_08960.
(2) L-Glutamyl-tRNA(Glu) => (S)-4-Amino-5-oxopentanoate. L-Glutamyl-tRNA(Glu) + NADPH + H+ <=> (S)-4-Amino-5-oxopentanoate + tRNA(Glu) + NADP+ (R04109, EC 1.2.1.70). Catalysed by glutamyl-tRNA reductase: B9H02_03995.
(3) (S)-4-Amino-5-oxopentanoate => 5-Aminolevulinate. 5-Aminolevulinate <=> (S)-4-Amino-5-oxopentanoate (R02272, EC 5.4.3.8). Catalysed by glutamate-1-semialdehyde 2,1-aminomutase: B9H02_00875.
(4) 5-Aminolevulinate => Porphobilinogen. 2 5-Aminolevulinate <=> Porphobilinogen + 2 H2O (R00036, EC 4.2.1.24). Catalysed by porphobilinogen synthase: B9H02_03960.
(5) Porphobilinogen => Hydroxymethylbilane. 4 Porphobilinogen + H2O <=> Hydroxymethylbilane + 4 Ammonia (R00084, EC 2.5.1.61). Catalysed by hydroxymethylbilane synthase: B9H02_03990.
(6) Hydroxymethylbilane => Uroporphyrinogen III. Hydroxymethylbilane <=> Uroporphyrinogen III + H2O (R03165, EC 4.2.1.75). Catalysed by uroporphyrinogen-III synthase: B9H02_03985; uroporphyrinogen III methyltransferase / synthase: B9H02_00210.
(7) Uroporphyrinogen III => Coproporphyrinogen III. Uroporphyrinogen III <=> Coproporphyrinogen III + 4 CO2 (R03197, EC 4.1.1.37). Catalysed by uroporphyrinogen decarboxylase: B9H02_01125.
(8) Coproporphyrinogen III => Protoporphyrinogen IX. Coproporphyrinogen III + 2 S-Adenosyl-L-methionine <=> Protoporphyrinogen IX + 2 CO2 + 2 L-Methionine + 2 5'-Deoxyadenosine (R06895, EC 1.3.98.3). Catalysed by oxygen-independent coproporphyrinogen III oxidase: B9H02_02790.
(9) Protoporphyrinogen IX => Protoporphyrin. Protoporphyrinogen IX + 3 Oxygen <=> Protoporphyrin + 3 Hydrogen peroxide (R03222, EC 1.3.3.4). Catalysed by protoporphyrinogen/coproporphyrinogen III oxidase: B9H02_09695.
(10) Protoporphyrin => Heme. Protoporphyrin + Fe2+ <=> Heme + 2 H+ (R00310, EC 4.98.1.1). Catalysed by protoporphyrin/coproporphyrin ferrochelatase: B9H02_05210.

## Cobalamin biosynthesis, cobyrinate a,c-diamide => cobalamin (module M00122, partly present)
(1) Cob(II)yrinate a,c diamide => Adenosyl cobyrinate a,c diamide. 2 ATP + 2 Cob(II)yrinate a,c diamide + [Reduced NADPH---hemoprotein reductase] <=> 2 Triphosphate + 2 Adenosyl cobyrinate a,c diamide + [Oxidized NADPH---hemoprotein reductase] (R12184, EC 2.5.1.17). Catalysed by cob(I)alamin adenosyltransferase: B9H02_05040.
(2) Adenosyl cobyrinate a,c diamide => Adenosyl cobyrinate hexaamide. Reaction R05225. No gene is listed for this step.
(3) Adenosyl cobyrinate hexaamide => Adenosyl cobinamide. ATP + Adenosyl cobyrinate hexaamide + (R)-1-Aminopropan-2-ol <=> ADP + Orthophosphate + Adenosyl cobinamide (R07302, EC 6.3.1.10). Catalysed by adenosylcobinamide-phosphate synthase: B9H02_05325.
(4) Adenosyl cobinamide => Adenosyl cobinamide phosphate. Adenosyl cobinamide + ATP <=> Adenosyl cobinamide phosphate + ADP (R05221, EC 2.7.1.156). Catalysed by adenosylcobinamide kinase / adenosylcobinamide-phosphate guanylyltransferase: B9H02_05370. Alternatively: Adenosyl cobinamide + GTP <=> Adenosyl cobinamide phosphate + GDP (R06558, EC 2.7.1.156). Catalysed by adenosylcobinamide kinase / adenosylcobinamide-phosphate guanylyltransferase: B9H02_05370.
- Alternative to steps 3-4: Adenosyl cobyrinate hexaamide => Adenosyl cobinamide phosphate. Adenosyl cobyrinate hexaamide + D-1-Aminopropan-2-ol O-phosphate + ATP <=> Adenosyl cobinamide phosphate + ADP + Orthophosphate (R06529, EC 6.3.1.10). Catalysed by adenosylcobinamide-phosphate synthase: B9H02_05325.
(5) Adenosyl cobinamide phosphate => Adenosine-GDP-cobinamide. Adenosyl cobinamide phosphate + GTP <=> Adenosine-GDP-cobinamide + Diphosphate (R05222, EC 2.7.7.62). Catalysed by adenosylcobinamide kinase / adenosylcobinamide-phosphate guanylyltransferase: B9H02_05370.
(6) New starting compound: Dimethylbenzimidazole => N1-(5-Phospho-alpha-D-ribosyl)-5,6-dimethylbenzimidazole. Nicotinate D-ribonucleotide + Dimethylbenzimidazole <=> Nicotinate + N1-(5-Phospho-alpha-D-ribosyl)-5,6-dimethylbenzimidazole + H+ (R04148, EC 2.4.2.21). Catalysed by nicotinate-nucleotide--dimethylbenzimidazole phosphoribosyltransferase: B9H02_05375.
(7) N1-(5-Phospho-alpha-D-ribosyl)-5,6-dimethylbenzimidazole => alpha-Ribazole. Reaction R04594. No gene is listed for this step.
(8) Adenosine-GDP-cobinamide + alpha-Ribazole => Cobamide coenzyme. Cobamide coenzyme + GMP <=> Adenosine-GDP-cobinamide + alpha-Ribazole (R05223, EC 2.7.8.26). Catalysed by adenosylcobinamide-GDP ribazoletransferase: B9H02_05385.

## Pimeloyl-ACP biosynthesis, BioC-BioH pathway, malonyl-ACP => pimeloyl-ACP (module M00572, partly present)
(1) Malonyl-[acyl-carrier protein] => Malonyl-[acp] methyl ester. S-Adenosyl-L-methionine + Malonyl-[acyl-carrier protein] <=> S-Adenosyl-L-homocysteine + Malonyl-[acp] methyl ester (R09543, EC 2.1.1.197). Catalysed by malonyl-CoA O-methyltransferase: B9H02_10740.
(2) Malonyl-[acp] methyl ester => 3-Ketoglutaryl-[acp] methyl ester. Malonyl-[acp] methyl ester + Malonyl-[acyl-carrier protein] <=> 3-Ketoglutaryl-[acp] methyl ester + CO2 + Acyl-carrier protein (R10115, EC 2.3.1.179). Catalysed by 3-oxoacyl-[acyl-carrier-protein] synthase II: B9H02_00780.
(3) 3-Ketoglutaryl-[acp] methyl ester => 3-Hydroxyglutaryl-[acp] methyl ester. 3-Ketoglutaryl-[acp] methyl ester + NADPH + H+ <=> 3-Hydroxyglutaryl-[acp] methyl ester + NADP+ (R10116, EC 1.1.1.100). Catalysed by 3-oxoacyl-[acyl-carrier protein] reductase: B9H02_00790, B9H02_08755.
(4) 3-Hydroxyglutaryl-[acp] methyl ester => Enoylglutaryl-[acp] methyl ester. Reaction R10117. No gene is listed for this step.
(5) Enoylglutaryl-[acp] methyl ester => Glutaryl-[acp] methyl ester. Enoylglutaryl-[acp] methyl ester + NADPH + H+ <=> Glutaryl-[acp] methyl ester + NADP+ (R10118, EC 1.3.1.10). Catalysed by enoyl-[acyl-carrier protein] reductase I: B9H02_03315.
(6) Glutaryl-[acp] methyl ester => 3-Ketopimeloyl-[acp] methyl ester. Glutaryl-[acp] methyl ester + Malonyl-[acyl-carrier protein] <=> 3-Ketopimeloyl-[acp] methyl ester + CO2 + Acyl-carrier protein (R10119, EC 2.3.1.179). Catalysed by 3-oxoacyl-[acyl-carrier-protein] synthase II: B9H02_00780.
(7) 3-Ketopimeloyl-[acp] methyl ester => 3-Hydroxypimeloyl-[acp] methyl ester. 3-Ketopimeloyl-[acp] methyl ester + NADPH + H+ <=> 3-Hydroxypimeloyl-[acp] methyl ester + NADP+ (R10120, EC 1.1.1.100). Catalysed by 3-oxoacyl-[acyl-carrier protein] reductase: B9H02_00790, B9H02_08755.
(8) 3-Hydroxypimeloyl-[acp] methyl ester => Enoylpimeloyl-[acp] methyl ester. Reaction R10121. No gene is listed for this step.
(9) Enoylpimeloyl-[acp] methyl ester => Pimeloyl-[acyl-carrier protein] methyl ester. Enoylpimeloyl-[acp] methyl ester + NADPH + H+ <=> Pimeloyl-[acyl-carrier protein] methyl ester + NADP+ (R10122, EC 1.3.1.10). Catalysed by enoyl-[acyl-carrier protein] reductase I: B9H02_03315.
(10) Pimeloyl-[acyl-carrier protein] methyl ester => Pimeloyl-[acyl-carrier protein]. Pimeloyl-[acyl-carrier protein] methyl ester + H2O <=> Pimeloyl-[acyl-carrier protein] + Methanol (R09725, EC 3.1.1.85). Catalysed by pimeloyl-[acyl-carrier protein] methyl ester esterase: B9H02_10745.

## Heme biosynthesis, bacteria, glutamyl-tRNA => coproporphyrin III => heme (module M00926, partly present)
(1) L-Glutamyl-tRNA(Glu) => (S)-4-Amino-5-oxopentanoate. Reaction R04109 (B9H02_03995), as in step 2 of module M00121.
(2) (S)-4-Amino-5-oxopentanoate => 5-Aminolevulinate. Reaction R02272 (B9H02_00875), as in step 3 of module M00121.
(3) 5-Aminolevulinate => Porphobilinogen. Reaction R00036 (B9H02_03960), as in step 4 of module M00121.
(4) Porphobilinogen => Hydroxymethylbilane. Reaction R00084 (B9H02_03990), as in step 5 of module M00121.
(5) Hydroxymethylbilane => Uroporphyrinogen III. Reaction R03165 (B9H02_03985, B9H02_00210), as in step 6 of module M00121.
(6) Uroporphyrinogen III => Coproporphyrinogen III. Reaction R03197 (B9H02_01125), as in step 7 of module M00121.
(7) Coproporphyrinogen III => Coproporphyrin III. Coproporphyrinogen III + 3 Oxygen <=> Coproporphyrin III + 3 Hydrogen peroxide (R04178, EC 1.3.3.15). Catalysed by protoporphyrinogen/coproporphyrinogen III oxidase: B9H02_09695.
(8) Coproporphyrin III => Fe-coproporphyrin III. Fe-coproporphyrin III + 2 H+ <=> Coproporphyrin III + Fe2+ (R11329, EC 4.99.1.9). Catalysed by protoporphyrin/coproporphyrin ferrochelatase: B9H02_05210.
(9) Fe-coproporphyrin III => Heme. Reaction R11522. No gene is listed for this step.

## Siroheme biosynthesis, glutamyl-tRNA => siroheme (module M00846, partly present)
(1) L-Glutamyl-tRNA(Glu) => (S)-4-Amino-5-oxopentanoate. Reaction R04109 (B9H02_03995), as in step 2 of module M00121.
(2) (S)-4-Amino-5-oxopentanoate => 5-Aminolevulinate. Reaction R02272 (B9H02_00875), as in step 3 of module M00121.
(3) 5-Aminolevulinate => Porphobilinogen. Reaction R00036 (B9H02_03960), as in step 4 of module M00121.
(4) Porphobilinogen => Hydroxymethylbilane. Reaction R00084 (B9H02_03990), as in step 5 of module M00121.
(5) Hydroxymethylbilane => Uroporphyrinogen III. Reaction R03165 (B9H02_03985, B9H02_00210), as in step 6 of module M00121.
(6) Uroporphyrinogen III => Precorrin 2. 2 S-Adenosyl-L-methionine + Uroporphyrinogen III <=> 2 S-Adenosyl-L-homocysteine + Precorrin 2 (R03194, EC 2.1.1.107). Catalysed by uroporphyrin-III C-methyltransferase: B9H02_04995; uroporphyrinogen III methyltransferase / synthase: B9H02_00210.
(7) Precorrin 2 => Sirohydrochlorin. Precorrin 2 + NAD+ <=> Sirohydrochlorin + NADH + H+ (R03947, EC 1.3.1.76). Catalysed by precorrin-2 dehydrogenase: B9H02_00205.
(8) Sirohydrochlorin => Siroheme. Reaction R02864. No gene is listed for this step.

## Riboflavin biosynthesis, plants and bacteria, GTP => riboflavin/FMN/FAD (module M00125, partly present)
(1) GTP => 2,5-Diamino-6-(5-phospho-D-ribosylamino)pyrimidin-4(3H)-one. GTP + 4 H2O <=> Formate + 2,5-Diamino-6-(5-phospho-D-ribosylamino)pyrimidin-4(3H)-one + 2 Orthophosphate (R00425, EC 3.5.4.25). Catalysed by 3,4-dihydroxy 2-butanone 4-phosphate synthase / GTP cyclohydrolase II: B9H02_02725.
(2) 2,5-Diamino-6-(5-phospho-D-ribosylamino)pyrimidin-4(3H)-one => 5-Amino-6-(5'-phosphoribosylamino)uracil. Reaction R03459. No gene is listed for this step.
(3) 5-Amino-6-(5'-phosphoribosylamino)uracil => 5-Amino-6-(5'-phospho-D-ribitylamino)uracil. Reaction R03458. No gene is listed for this step.
(4) 5-Amino-6-(5'-phospho-D-ribitylamino)uracil => 5-Amino-6-(1-D-ribitylamino)uracil. Reaction R07280. No gene is listed for this step.
(5) New starting compound: D-Ribulose 5-phosphate => L-3,4-Dihydroxybutan-2-one 4-phosphate. D-Ribulose 5-phosphate <=> L-3,4-Dihydroxybutan-2-one 4-phosphate + Formate (R07281, EC 4.1.99.12). Catalysed by 3,4-dihydroxy 2-butanone 4-phosphate synthase / GTP cyclohydrolase II: B9H02_02725.
(6) 5-Amino-6-(1-D-ribitylamino)uracil + L-3,4-Dihydroxybutan-2-one 4-phosphate => 6,7-Dimethyl-8-(D-ribityl)lumazine. 5-Amino-6-(1-D-ribitylamino)uracil + L-3,4-Dihydroxybutan-2-one 4-phosphate <=> 6,7-Dimethyl-8-(D-ribityl)lumazine + 2 H2O + Orthophosphate (R04457, EC 2.5.1.78). Catalysed by 6,7-dimethyl-8-ribityllumazine synthase: B9H02_01145.
(7) 6,7-Dimethyl-8-(D-ribityl)lumazine => Riboflavin. 2 6,7-Dimethyl-8-(D-ribityl)lumazine <=> Riboflavin + 5-Amino-6-(1-D-ribitylamino)uracil (R00066, EC 2.5.1.9). Catalysed by riboflavin synthase: B9H02_07055.
(8) Riboflavin => FMN. ATP + Riboflavin <=> ADP + FMN (R00549, EC 2.7.1.26). Catalysed by riboflavin kinase / FMN adenylyltransferase: B9H02_01740.
(9) FMN => FAD. ATP + FMN <=> Diphosphate + FAD (R00161, EC 2.7.7.2). Catalysed by riboflavin kinase / FMN adenylyltransferase: B9H02_01740.

## Menaquinone biosynthesis, chorismate (+ polyprenyl-PP) => menaquinol (module M00116, partly present)
(1) Chorismate <=> Isochorismate (R01717, EC 5.4.4.2). Catalysed by menaquinone-specific isochorismate synthase: B9H02_09435.
(2) Isochorismate => 2-Succinyl-5-enolpyruvyl-6-hydroxy-3-cyclohexene-1-carboxylate. Reaction R08165. No gene is listed for this step.
(3) 2-Succinyl-5-enolpyruvyl-6-hydroxy-3-cyclohexene-1-carboxylate => (1R,6R)-6-Hydroxy-2-succinylcyclohexa-2,4-diene-1-carboxylate. 2-Succinyl-5-enolpyruvyl-6-hydroxy-3-cyclohexene-1-carboxylate <=> (1R,6R)-6-Hydroxy-2-succinylcyclohexa-2,4-diene-1-carboxylate + Pyruvate (R08166, EC 4.2.99.20). Catalysed by 2-succinyl-6-hydroxy-2,4-cyclohexadiene-1-carboxylate synthase: B9H02_09445.
(4) (1R,6R)-6-Hydroxy-2-succinylcyclohexa-2,4-diene-1-carboxylate => 2-Succinylbenzoate. 2-Succinylbenzoate + H2O <=> (1R,6R)-6-Hydroxy-2-succinylcyclohexa-2,4-diene-1-carboxylate (R04031, EC 4.2.1.113). Catalysed by o-succinylbenzoate synthase: B9H02_09455.
(5) 2-Succinylbenzoate => 2-Succinylbenzoyl-CoA. Reaction R04030. No gene is listed for this step.
(6) 2-Succinylbenzoyl-CoA => 1,4-Dihydroxy-2-naphthoyl-CoA. 2-Succinylbenzoyl-CoA <=> 1,4-Dihydroxy-2-naphthoyl-CoA + H2O (R07263, EC 4.1.3.36). Catalysed by naphthoate synthase: B9H02_09450.
(7) 1,4-Dihydroxy-2-naphthoyl-CoA => 1,4-Dihydroxy-2-naphthoate. 1,4-Dihydroxy-2-naphthoyl-CoA + H2O <=> 1,4-Dihydroxy-2-naphthoate + CoA (R07262, EC 3.1.2.28). Catalysed by 1,4-dihydroxy-2-naphthoyl-CoA hydrolase: B9H02_04370.
(8) 1,4-Dihydroxy-2-naphthoate + all-trans-Polyprenyl diphosphate => Demethylmenaquinol. Reaction R10757. No gene is listed for this step.
(9) Demethylmenaquinol => Menaquinol. Demethylmenaquinol + S-Adenosyl-L-methionine <=> Menaquinol + S-Adenosyl-L-homocysteine (R09736, EC 2.1.1.163). Catalysed by demethylmenaquinone methyltransferase / 2-methoxy-6-polyprenyl-1,4-benzoquinol methylase: B9H02_02045.

## Pantothenate biosynthesis, valine/L-aspartate => pantothenate (module M00119, partly present)
(1) L-Valine <=> 3-Methyl-2-oxobutanoic acid. L-Valine + 2-Oxoglutarate <=> 3-Methyl-2-oxobutanoic acid + L-Glutamate (R01214, EC 2.6.1.42). Catalysed by branched-chain amino acid aminotransferase: B9H02_02540.
(2) 3-Methyl-2-oxobutanoic acid => 2-Dehydropantoate. 5,10-Methylenetetrahydrofolate + 3-Methyl-2-oxobutanoic acid + H2O <=> Tetrahydrofolate + 2-Dehydropantoate (R01226, EC 2.1.2.11). Catalysed by 3-methyl-2-oxobutanoate hydroxymethyltransferase: B9H02_04315.
(3) 2-Dehydropantoate => (R)-Pantoate. Reaction R02472. No gene is listed for this step.
(4) New starting compound: L-Aspartate => beta-Alanine. L-Aspartate <=> beta-Alanine + CO2 (R00489, EC 4.1.1.11). Catalysed by aspartate 1-decarboxylase: B9H02_01780.
(5) (R)-Pantoate + beta-Alanine => Pantothenate. ATP + (R)-Pantoate + beta-Alanine <=> AMP + Diphosphate + Pantothenate (R02473, EC 6.3.2.1). Catalysed by pantoate--beta-alanine ligase: B9H02_02360.

## C1-unit interconversion, prokaryotes (module M00140, partly present)
(1) Tetrahydrofolate => 5,10-Methylenetetrahydrofolate. 5,10-Methylenetetrahydrofolate + Glycine + H2O <=> Tetrahydrofolate + L-Serine (R00945, EC 2.1.2.1). Catalysed by glycine hydroxymethyltransferase: glyA (B9H02_02730).
(2) 5,10-Methylenetetrahydrofolate <=> 5,10-Methenyltetrahydrofolate. 5,10-Methylenetetrahydrofolate + NADP+ <=> 5,10-Methenyltetrahydrofolate + NADPH (R01220, EC 1.5.1.5). Catalysed by methylenetetrahydrofolate dehydrogenase (NADP+) / methenyltetrahydrofolate cyclohydrolase: B9H02_05655.
(3) 5,10-Methenyltetrahydrofolate <=> 10-Formyltetrahydrofolate. 5,10-Methenyltetrahydrofolate + H2O <=> 10-Formyltetrahydrofolate + H+ (R01655, EC 3.5.4.9). Catalysed by methylenetetrahydrofolate dehydrogenase (NADP+) / methenyltetrahydrofolate cyclohydrolase: B9H02_05655.
(4) 10-Formyltetrahydrofolate => Tetrahydrofolate. Reaction R00943. No gene is listed for this step.

## Molybdenum cofactor biosynthesis, GTP => molybdenum cofactor (module M00880, partly present)
(1) GTP => (8S)-3',8-Cyclo-7,8-dihydroguanosine 5'-triphosphate. GTP + S-Adenosyl-L-methionine + Reduced acceptor <=> (8S)-3',8-Cyclo-7,8-dihydroguanosine 5'-triphosphate + 5'-Deoxyadenosine + L-Methionine + Acceptor (R09394, EC 4.1.99.22). Catalysed by GTP 3',8-cyclase: B9H02_10485.
(2) (8S)-3',8-Cyclo-7,8-dihydroguanosine 5'-triphosphate => Precursor Z. (8S)-3',8-Cyclo-7,8-dihydroguanosine 5'-triphosphate + H2O <=> Precursor Z + Diphosphate (R11372, EC 4.6.1.17). Catalysed by cyclic pyranopterin monophosphate synthase: B9H02_10480.
(3) Precursor Z => Molybdopterin. Precursor Z + 2 Thiocarboxy-[sulfur-carrier protein] <=> Molybdopterin + 2 Sulfur-carrier protein (R09395, EC 2.8.1.12). Catalysed by molybdopterin synthase catalytic subunit: B9H02_10465.
(4) Molybdopterin => Adenylated molybdopterin. Reaction R09726. No gene is listed for this step.
(5) Adenylated molybdopterin => Molybdoenzyme molybdenum cofactor. Reaction R09735. No gene is listed for this step.

## Lipoic acid biosynthesis, plants and bacteria, octanoyl-ACP => dihydrolipoyl-E2/H (module M00881, partly present)
(1) Octanoyl-[acp] => [Lipoyl-carrier protein E2]-N6-octanoyl-L-lysine. Reaction R12427. No gene is listed for this step.
(2) [Lipoyl-carrier protein E2]-N6-octanoyl-L-lysine => Enzyme N6-(dihydrolipoyl)lysine. [Lipoyl-carrier protein E2]-N6-octanoyl-L-lysine + [Fe-S] cluster scaffold protein carrying a [4Fe-4S]2+ cluster + 2 S-Adenosyl-L-methionine + 2 Reduced [2Fe-2S] ferredoxin + 8 H+ <=> Enzyme N6-(dihydrolipoyl)lysine + [Fe-S] cluster scaffold protein + 2 Hydrogen sulfide + 4 Fe2+ + 2 L-Methionine + 2 5'-Deoxyadenosine + 2 Oxidized [2Fe-2S] ferredoxin (R12423, EC 2.8.1.8). Catalysed by lipoyl synthase: B9H02_05815.
(3) From the substrate of step 1: Octanoyl-[acp] => [Glycine cleavage system H]-N6-octanoyl-L-lysine. Reaction R12428. No gene is listed for this step.
(4) [Glycine cleavage system H]-N6-octanoyl-L-lysine => Dihydrolipoylprotein. [Glycine cleavage system H]-N6-octanoyl-L-lysine + [Fe-S] cluster scaffold protein carrying a [4Fe-4S]2+ cluster + 2 S-Adenosyl-L-methionine + 2 Reduced [2Fe-2S] ferredoxin + 8 H+ <=> Dihydrolipoylprotein + [Fe-S] cluster scaffold protein + 2 Hydrogen sulfide + 4 Fe2+ + 2 L-Methionine + 2 5'-Deoxyadenosine + 2 Oxidized [2Fe-2S] ferredoxin (R12424, EC 2.8.1.8). Catalysed by lipoyl synthase: B9H02_05815.

## Further reactions
- Cobalt-sirohydrochlorin => Cobalt-factor III. Cobalt-sirohydrochlorin + S-Adenosyl-L-methionine <=> Cobalt-factor III + S-Adenosyl-L-homocysteine (R05808, EC 2.1.1.151). Catalysed by precorrin-2/cobalt-factor-2 C20-methyltransferase: B9H02_05005.
- Cobalt-precorrin 5B => Cobalt-precorrin 6. Cobalt-precorrin 5B + S-Adenosyl-L-methionine <=> Cobalt-precorrin 6 + S-Adenosyl-L-homocysteine (R07773, EC 2.1.1.195). Catalysed by cobalt-precorrin-5B (C1)-methyltransferase: B9H02_05030.
- Cobalt-precorrin 6 => Cobalt-dihydro-precorrin 6. Cobalt-precorrin 6 + NADH + H+ <=> Cobalt-dihydro-precorrin 6 + NAD+ (R05812, EC 1.3.1.106). Catalysed by precorrin-6A/cobalt-precorrin-6A reductase: B9H02_05025.
- Cobalt-dihydro-precorrin 6 => Cobalt-precorrin 7. Cobalt-dihydro-precorrin 6 + S-Adenosyl-L-methionine <=> Cobalt-precorrin 7 + S-Adenosyl-L-homocysteine + CO2 (R07774, EC 2.1.1.196). Catalysed by precorrin-6B C5,15-methyltransferase / cobalt-precorrin-6B C5,C15-methyltransferase: B9H02_05015.
- Cobalt-precorrin 7 => Cobalt-precorrin 8. Cobalt-precorrin 7 + S-Adenosyl-L-methionine <=> Cobalt-precorrin 8 + S-Adenosyl-L-homocysteine (R07775, EC 2.1.1.289). Catalysed by precorrin-6B C5,15-methyltransferase / cobalt-precorrin-6B C5,C15-methyltransferase: B9H02_05015.
- Cobyrinate => Cob(II)yrinate a,c diamide. Cobyrinate + 2 L-Glutamine + 2 ATP + 2 H2O <=> Cob(II)yrinate a,c diamide + 2 L-Glutamate + 2 ADP + 2 Orthophosphate (R05815, EC 6.3.5.11). Catalysed by cobyrinic acid a,c-diamide synthase: B9H02_00130, B9H02_05045.
- Precorrin 2 => Precorrin 3A. S-Adenosyl-L-methionine + Precorrin 2 <=> S-Adenosyl-L-homocysteine + Precorrin 3A + H+ (R03948, EC 2.1.1.130). Catalysed by precorrin-2/cobalt-factor-2 C20-methyltransferase: B9H02_05005.
- Precorrin 6X => Precorrin 6Y. Precorrin 6Y + NADP+ <=> Precorrin 6X + NADPH + H+ (R05150, EC 1.3.1.54). Catalysed by precorrin-6A/cobalt-precorrin-6A reductase: B9H02_05025.
- Precorrin 6Y => Precorrin 8X. 2 S-Adenosyl-L-methionine + Precorrin 6Y <=> 2 S-Adenosyl-L-homocysteine + Precorrin 8X + CO2 (R05149, EC 2.1.1.132). Catalysed by precorrin-6B C5,15-methyltransferase / cobalt-precorrin-6B C5,C15-methyltransferase: B9H02_05015.
- Hydrogenobyrinate => Hydrogenobyrinate a,c diamide. Hydrogenobyrinate + 2 L-Glutamine + 2 ATP + 2 H2O <=> Hydrogenobyrinate a,c diamide + 2 Orthophosphate + 2 L-Glutamate + 2 ADP (R05224, EC 6.3.5.9). Catalysed by cobyrinic acid a,c-diamide synthase: B9H02_00130, B9H02_05045.
- 2-Methoxy-6-all-trans-polyprenyl-1,4-benzoquinol => 5-Methoxy-2-methyl-3-(all-trans-polyprenyl)benzene-1,4-diol. S-Adenosyl-L-methionine + 2-Methoxy-6-all-trans-polyprenyl-1,4-benzoquinol <=> S-Adenosyl-L-homocysteine + 5-Methoxy-2-methyl-3-(all-trans-polyprenyl)benzene-1,4-diol (R09737, EC 2.1.1.201). Catalysed by demethylmenaquinone methyltransferase / 2-methoxy-6-polyprenyl-1,4-benzoquinol methylase: B9H02_02045.
- D-Mannose 1-phosphate => GDP-mannose. GTP + D-Mannose 1-phosphate <=> Diphosphate + GDP-mannose (R00885, EC 2.7.7.13). Catalysed by mannose-1-phosphate guanylyltransferase: B9H02_01050.
- 7,8-Dihydroneopterin => 6-(Hydroxymethyl)-7,8-dihydropterin. 7,8-Dihydroneopterin <=> Glycolaldehyde + 6-(Hydroxymethyl)-7,8-dihydropterin (R03504, EC 4.1.2.25). Catalysed by 7,8-dihydroneopterin aldolase/epimerase/oxygenase: B9H02_09800.
- 6-(Hydroxymethyl)-7,8-dihydropterin => Dihydropteroate. 6-(Hydroxymethyl)-7,8-dihydropterin + 4-Aminobenzoate <=> Dihydropteroate + H2O (R03066, EC 2.5.1.15). Catalysed by dihydropteroate synthase: B9H02_02165.
- 6-Hydroxymethyl-7,8-dihydropterin diphosphate => Dihydropteroate. 6-Hydroxymethyl-7,8-dihydropterin diphosphate + 4-Aminobenzoate <=> Diphosphate + Dihydropteroate (R03067, EC 2.5.1.15). Catalysed by dihydropteroate synthase: B9H02_02165.
- Dihydropteroate => Dihydrofolate. ATP + Dihydropteroate + L-Glutamate <=> ADP + Orthophosphate + Dihydrofolate (R02237, EC 6.3.2.12, 6.3.2.17). Catalysed by dihydrofolate synthase / folylpolyglutamate synthase: B9H02_01835.
- UDP-glucose => UDP-glucuronate. UDP-glucose + H2O + 2 NAD+ <=> UDP-glucuronate + 2 NADH + 2 H+ (R00286, EC 1.1.1.22). Catalysed by UDPglucose 6-dehydrogenase: B9H02_06375.
- O-Phospho-4-hydroxy-L-threonine => 2-Amino-3-oxo-4-phosphonooxybutyrate. O-Phospho-4-hydroxy-L-threonine + NAD+ <=> 2-Amino-3-oxo-4-phosphonooxybutyrate + NADH + H+ (R05681, EC 1.1.1.262). Catalysed by 4-hydroxythreonine-4-phosphate dehydrogenase: B9H02_07975.
- 2-Amino-3-oxo-4-phosphonooxybutyrate => 3-Amino-2-oxopropyl phosphate. 2-Amino-3-oxo-4-phosphonooxybutyrate <=> 3-Amino-2-oxopropyl phosphate + CO2 (R07406, EC 1.1.1.262). Catalysed by 4-hydroxythreonine-4-phosphate dehydrogenase: B9H02_07975.
- 3-Amino-2-oxopropyl phosphate => Pyridoxine phosphate. 3-Amino-2-oxopropyl phosphate + 1-Deoxy-D-xylulose 5-phosphate <=> Pyridoxine phosphate + Orthophosphate + 2 H2O (R05838, EC 2.6.99.2). Catalysed by pyridoxine 5-phosphate synthase: B9H02_03215.
- D-4'-Phosphopantothenate => (R)-4'-Phosphopantothenoyl-L-cysteine. CTP + D-4'-Phosphopantothenate + L-Cysteine <=> CMP + Diphosphate + (R)-4'-Phosphopantothenoyl-L-cysteine (R04231, EC 6.3.2.5). Catalysed by phosphopantothenoylcysteine decarboxylase / phosphopantothenate---cysteine ligase: B9H02_01560.
- (R)-4'-Phosphopantothenoyl-L-cysteine => Pantetheine 4'-phosphate. (R)-4'-Phosphopantothenoyl-L-cysteine <=> Pantetheine 4'-phosphate + CO2 (R03269, EC 4.1.1.36). Catalysed by phosphopantothenoylcysteine decarboxylase / phosphopantothenate---cysteine ligase: B9H02_01560.
- Pantetheine 4'-phosphate => Dephospho-CoA. ATP + Pantetheine 4'-phosphate <=> Diphosphate + Dephospho-CoA (R03035, EC 2.7.7.3). Catalysed by pantetheine-phosphate adenylyltransferase: B9H02_04745.
- Thiamin monophosphate => Thiamine. Thiamin monophosphate + H2O <=> Thiamine + Orthophosphate (R02135, EC 3.1.3.1). Catalysed by alkaline phosphatase: B9H02_10930.
- L-Glutamine => Carbamoyl phosphate. 2 ATP + L-Glutamine + HCO3- + H2O <=> 2 ADP + Orthophosphate + L-Glutamate + Carbamoyl phosphate (R00575, EC 6.3.5.5). Catalysed by carbamoyl-phosphate synthase large subunit: B9H02_02275, B9H02_02720; carbamoyl-phosphate synthase small subunit: B9H02_10420.
- Carbamoyl phosphate => N-Carbamoyl-L-aspartate. Carbamoyl phosphate + L-Aspartate <=> Orthophosphate + N-Carbamoyl-L-aspartate (R01397, EC 2.1.3.2). Catalysed by aspartate carbamoyltransferase catalytic subunit: B9H02_03485.
- N-Carbamoyl-L-aspartate => (S)-Dihydroorotate. (S)-Dihydroorotate + H2O <=> N-Carbamoyl-L-aspartate (R01993, EC 3.5.2.3). Catalysed by dihydroorotase: B9H02_06185.
- (S)-Dihydroorotate => Orotate. (S)-Dihydroorotate + Fumarate <=> Orotate + Succinate (R01867, EC 1.3.98.1). Catalysed by dihydroorotate dehydrogenase (fumarate): B9H02_10925.
- (S)-Dihydroorotate => Orotate. (S)-Dihydroorotate + NAD+ <=> Orotate + H+ + NADH (R01869, EC 1.3.1.14). Catalysed by dihydroorotate dehydrogenase electron transfer subunit: B9H02_09835; dihydroorotate dehydrogenase (NAD+) catalytic subunit: B9H02_02560.
- Orotate + 5-Phospho-alpha-D-ribose 1-diphosphate => Orotidine 5'-phosphate. Orotidine 5'-phosphate + Diphosphate <=> Orotate + 5-Phospho-alpha-D-ribose 1-diphosphate (R01870, EC 2.4.2.10). Catalysed by orotate phosphoribosyltransferase: B9H02_10625.
- Pantothenate => D-4'-Phosphopantothenate. ATP + Pantothenate <=> ADP + D-4'-Phosphopantothenate (R03018, EC 2.7.1.33). Catalysed by type III pantothenate kinase: B9H02_04095.
- 3-Aminopropanal => beta-Alanine. 3-Aminopropanal + NAD+ + H2O <=> beta-Alanine + NADH + H+ (R00904, EC 1.2.1.3). Catalysed by aldehyde dehydrogenase (NAD+): B9H02_09630.
- 8-Amino-7-(carboxyamino)nonanoate => Dethiobiotin. 8-Amino-7-(carboxyamino)nonanoate + ATP <=> Dethiobiotin + ADP + Orthophosphate (R12934, EC 6.3.3.3). Catalysed by dethiobiotin synthetase: B9H02_10735.
- gamma-L-Glutamyl-L-cysteine => Glutathione. ATP + gamma-L-Glutamyl-L-cysteine + Glycine <=> ADP + Orthophosphate + Glutathione (R00497, EC 6.3.2.3). Catalysed by glutathione synthase: B9H02_02840.
- 7,8-Dihydroneopterin 3'-triphosphate => 7,8-Dihydroneopterin. 7,8-Dihydroneopterin 3'-triphosphate + 3 H2O <=> 7,8-Dihydroneopterin + 3 Orthophosphate (R04620, EC 3.1.3.1). Catalysed by alkaline phosphatase: B9H02_10930.
- Chorismate => 4-Amino-4-deoxychorismate. Chorismate + L-Glutamine <=> 4-Amino-4-deoxychorismate + L-Glutamate (R01716, EC 2.6.1.85). Catalysed by para-aminobenzoate synthetase / 4-amino-4-deoxychorismate lyase: B9H02_02130.
- 4-Amino-4-deoxychorismate => 4-Aminobenzoate. 4-Amino-4-deoxychorismate <=> 4-Aminobenzoate + Pyruvate (R05553, EC 4.1.3.38). Catalysed by para-aminobenzoate synthetase / 4-amino-4-deoxychorismate lyase: B9H02_02130.
- GTP => 7,8-Dihydroneopterin 3'-triphosphate. GTP + H2O <=> 7,8-Dihydroneopterin 3'-triphosphate + Formate (R00424, EC 3.5.4.16). Catalysed by GTP cyclohydrolase IA: B9H02_06920.
- 7,8-Dihydroneopterin 3'-triphosphate => 6-Pyruvoyltetrahydropterin. 7,8-Dihydroneopterin 3'-triphosphate <=> 6-Pyruvoyltetrahydropterin + Triphosphate (R04286, EC 4.2.3.12). Catalysed by 6-pyruvoyltetrahydropterin/6-carboxytetrahydropterin synthase: B9H02_03940, B9H02_06915.
- 6-Pyruvoyltetrahydropterin => L-threo-Tetrahydrobiopterin. L-threo-Tetrahydrobiopterin + 2 NADP+ <=> 6-Pyruvoyltetrahydropterin + 2 NADPH + 2 H+ (R09990, EC 1.1.1.325). Catalysed by sepiapterin reductase: B9H02_07790.
- 4-Methyl-5-(2-phosphooxyethyl)thiazole + 4-Amino-5-hydroxymethyl-2-methylpyrimidine diphosphate => Thiamin monophosphate. 4-Amino-5-hydroxymethyl-2-methylpyrimidine diphosphate + 4-Methyl-5-(2-phosphooxyethyl)thiazole <=> Diphosphate + Thiamin monophosphate (R03223, EC 2.5.1.3). Catalysed by thiamine-phosphate pyrophosphorylase: B9H02_06360.
- NAD+ => NADP+. ATP + NAD+ <=> ADP + NADP+ (R00104, EC 2.7.1.23). Catalysed by NAD+ kinase: B9H02_10635.
- 6-Hydroxymethyl-7,8-dihydropterin diphosphate => N-[(7,8-Dihydropterin-6-yl)methyl]-4-(beta-D-ribofuranosyl)aniline 5'-phosphate. 6-Hydroxymethyl-7,8-dihydropterin diphosphate + 4-(beta-D-Ribofuranosyl)aniline 5'-phosphate <=> N-[(7,8-Dihydropterin-6-yl)methyl]-4-(beta-D-ribofuranosyl)aniline 5'-phosphate + Diphosphate (R10339, EC 2.5.1.105). Catalysed by 7,8-dihydropterin-6-yl-methyl-4-(beta-D-ribofuranosyl)aminobenzene 5'-phosphate synthase: B9H02_07595.
- Tetrahydrofolate <=> THF-L-glutamate. ATP + Tetrahydrofolate + L-Glutamate <=> ADP + Orthophosphate + THF-L-glutamate (R00942, EC 6.3.2.17). Catalysed by dihydrofolate synthase / folylpolyglutamate synthase: B9H02_01835.
- 4-Amino-5-hydroxymethyl-2-methylpyrimidine => 4-Amino-2-methyl-5-(phosphooxymethyl)pyrimidine. ATP + 4-Amino-5-hydroxymethyl-2-methylpyrimidine <=> ADP + 4-Amino-2-methyl-5-(phosphooxymethyl)pyrimidine (R03471, EC 2.7.1.49). Catalysed by hydroxymethylpyrimidine/phosphomethylpyrimidine kinase: B9H02_06370.
- 5-(2-Hydroxyethyl)-4-methylthiazole => 4-Methyl-5-(2-phosphooxyethyl)thiazole. ATP + 5-(2-Hydroxyethyl)-4-methylthiazole <=> ADP + 4-Methyl-5-(2-phosphooxyethyl)thiazole (R04448, EC 2.7.1.50). Catalysed by hydroxyethylthiazole kinase: B9H02_10825.
- L-Methionine => S-Adenosyl-L-methionine. Orthophosphate + Diphosphate + S-Adenosyl-L-methionine <=> ATP + L-Methionine + H2O (R00177, EC 2.5.1.6). Catalysed by S-adenosylmethionine synthetase: B9H02_07240, B9H02_08145.
- Cob(I)alamin => Cobamide coenzyme. ATP + Cob(I)alamin <=> Triphosphate + Cobamide coenzyme (R01492, EC 2.5.1.17). Catalysed by cob(I)alamin adenosyltransferase: B9H02_05040.
- Biopterin => Tetrahydrobiopterin. Tetrahydrobiopterin + 2 NADP+ <=> Biopterin + 2 NADPH + 2 H+ (R01812, EC 1.5.1.33). Catalysed by pteridine reductase: B9H02_02015.
- L-Cysteine => [Enzyme]-S-sulfanylcysteine. [Enzyme]-cysteine + L-Cysteine <=> [Enzyme]-S-sulfanylcysteine + L-Alanine (R07460, EC 2.8.1.7). Catalysed by cysteine desulfurase: B9H02_09980.
- Biopterin => 7,8-Dihydrobiopterin. 7,8-Dihydrobiopterin + NADP+ <=> Biopterin + NADPH + H+ (R12644, EC 1.5.1.33). Catalysed by pteridine reductase: B9H02_02015.
- 7,8-Dihydrobiopterin => Tetrahydrobiopterin. Tetrahydrobiopterin + NADP+ <=> 7,8-Dihydrobiopterin + NADPH + H+ (R11765, EC 1.5.1.33). Catalysed by pteridine reductase: B9H02_02015.
- THF-polyglutamate <=> THF-polyglutamate. ATP + THF-polyglutamate(n) + L-Glutamate <=> ADP + Orthophosphate + THF-polyglutamate(n+1) (R04241, EC 6.3.2.17). Catalysed by dihydrofolate synthase / folylpolyglutamate synthase: B9H02_01835.

## Other genes on the map
- B9H02_09805: 2-amino-4-hydroxy-6-hydroxymethyldihydropteridine diphosphokinase [K00950; EC 2.7.6.3]

## Modules complete in this genome
- Adenine ribonucleotide biosynthesis, IMP => ADP,ATP (M00049)
- Pyrimidine ribonucleotide biosynthesis, UMP => UDP/UTP,CDP/CTP (M00052)
- NAD biosynthesis, aspartate => quinolinate => NAD (M00115)
- Biotin biosynthesis, pimeloyl-ACP/CoA => biotin (M00123)
- L-threo-Tetrahydrobiopterin biosynthesis, GTP => L-threo-BH4 (M00843)
- Thiamine biosynthesis, archaea, AIR (+ NAD+) => TMP/TPP (M00896)
